One subsystem of AGORA2 Escherichia coli KTE20, a genome-scale metabolic model of Escherichia coli KTE20, version 2.01: 132 reactions and 13 genes.

reaction | equation | compartment | EC | gene rule | PMID
10-methyl-trans-undec-2-enoyl-ACPNAD+ oxidoreductase (A-specific) | 10-methyl-trans-undec-2-enoyl-ACP + H+ + NADH → 10-methyl-undecanoyl-ACP + NAD+ | cytosol | 1.3.1.9 | WE7_RS04000 | -
10-methyl-undecanoyl-ACPmalonyl-[acyl-carrier-protein] C-acyltransferase (decarboxylating) | 10-methyl-undecanoyl-ACP + H+ + Malonyl-[acyl-carrier protein] → 12-methyl-3-oxo-tridecanoyl-ACP + acyl carrier protein + CO2 | cytosol | 2.3.1.41 | WE7_RS05270 and WE7_RS05250 | -
12-methyl-3-oxo-tridecanoyl-ACPNADP+ oxidoreductase | 12-methyl-3-oxo-tridecanoyl-ACP + H+ + NADPH ⇌ 12-methyl-3-hydroxy-tridecanoyl-ACP + NADP+ | cytosol | 1.1.1.100 | WE7_RS05260 | -
Fatty-acyl-ACP synthase (n-C14:0ACP), reversed | acyl carrier protein + CO2 + H2O + Myristoyl-ACP (n-C14:0ACP) + 2 NADP+ → Dodecanoyl-ACP (n-C12:0ACP) + 3 H+ + Malonyl-[acyl-carrier protein] + 2 NADPH | cytosol | - | - | -
3-oxoacyl-[acyl-carrier-protein] synthase (n-C14:0) | Dodecanoyl-ACP (n-C12:0ACP) + H+ + Malonyl-[acyl-carrier protein] → 3-Oxotetradecanoyl-[acyl-carrier protein] + acyl carrier protein + CO2 | cytosol | 2.3.1.41 | (WE7_RS05250 and WE7_RS05270) or WE7_RS19385 | -
3-oxoacyl-[acyl-carrier-protein] reductase (n-C14:0) | 3-Oxotetradecanoyl-[acyl-carrier protein] + H+ + NADPH ⇌ (R)-3-Hydroxytetradecanoyl-[acyl-carrier protein] + NADP+ | cytosol | 1.1.1.100 | WE7_RS05260 | -
3-hydroxyacyl-[acyl-carrier-protein] dehydratase (n-C14:0) | (R)-3-Hydroxytetradecanoyl-[acyl-carrier protein] → H2O + trans-Tetradec-2-enoyl-[acyl-carrier protein] | cytosol | 4.2.1.59 | - | -
enoyl-[acyl-carrier-protein] reductase (NADH) (n-C14:0) | H+ + NADH + trans-Tetradec-2-enoyl-[acyl-carrier protein] → Myristoyl-ACP (n-C14:0ACP) + NAD+ | cytosol | 1.3.1.9 | WE7_RS04000 | -
3-oxoacyl-[acyl-carrier-protein] synthase (n-C16:0) | H+ + Malonyl-[acyl-carrier protein] + Myristoyl-ACP (n-C14:0ACP) → 3-Oxohexadecanoyl-[acyl-carrier protein] + acyl carrier protein + CO2 | cytosol | 2.3.1.41 | (WE7_RS05270 and WE7_RS05250) or WE7_RS19385 | -
3-oxoacyl-[acyl-carrier-protein] reductase (n-C16:0) | 3-Oxohexadecanoyl-[acyl-carrier protein] + H+ + NADPH ⇌ R-3-hydroxypalmitoyl-[acyl-carrier protein] + NADP+ | cytosol | 1.1.1.100 | WE7_RS05260 | -
3-hydroxyacyl-[acyl-carrier-protein] dehydratase (n-C16:0) | R-3-hydroxypalmitoyl-[acyl-carrier protein] → H2O + trans-Hexadec-2-enoyl-[acyl-carrier protein] | cytosol | 4.2.1.59 | - | -
enoyl-[acyl-carrier-protein] reductase (NADH) (n-C16:0) | H+ + NADH + trans-Hexadec-2-enoyl-[acyl-carrier protein] → NAD+ + Palmitoyl-ACP (n-C16:0ACP) | cytosol | 1.3.1.9 | WE7_RS04000 | -
3-oxoacyl-[acyl-carrier-protein] synthase (n-C18:0) | H+ + Malonyl-[acyl-carrier protein] + Palmitoyl-ACP (n-C16:0ACP) → 3-Oxooctadecanoyl-[acyl-carrier protein] + acyl carrier protein + CO2 | cytosol | 2.3.1.41 | WE7_RS05250 and WE7_RS05270 | -
3-oxoacyl-[acyl-carrier-protein] reductase (n-C18:0) | 3-Oxooctadecanoyl-[acyl-carrier protein] + H+ + NADPH ⇌ (R)-3-Hydroxyoctadecanoyl-[acyl-carrier protein] + NADP+ | cytosol | 1.1.1.100 | WE7_RS05260 | -
3-hydroxyacyl-[acyl-carrier-protein] dehydratase (n-C18:0) | (R)-3-Hydroxyoctadecanoyl-[acyl-carrier protein] → H2O + trans-octadec-2-enoyl-[acyl-carrier protein] | cytosol | 4.2.1.59 | - | -
enoyl-[acyl-carrier-protein] reductase (NADH) (n-C18:0) | H+ + NADH + trans-octadec-2-enoyl-[acyl-carrier protein] → NAD+ + Octadecanoyl-ACP (n-C18:0ACP) | cytosol | 1.3.1.9 | WE7_RS04000 | -
3-oxoacyl-[acyl-carrier-protein] synthase (n-C10:0) | H+ + Malonyl-[acyl-carrier protein] + Octanoyl-ACP (n-C8:0ACP) → 3-Oxodecanoyl-[acyl-carrier protein] + acyl carrier protein + CO2 | cytosol | 2.3.1.41 | (WE7_RS05250 and WE7_RS05270) or WE7_RS19385 | -
3-oxoacyl-[acyl-carrier-protein] reductase (n-C10:0) | 3-Oxodecanoyl-[acyl-carrier protein] + H+ + NADPH ⇌ (R)-3-Hydroxydecanoyl-[acyl-carrier protein] + NADP+ | cytosol | 1.1.1.100 | WE7_RS05260 | -
3-hydroxyacyl-[acyl-carrier-protein] dehydratase (n-C10:0) | (R)-3-Hydroxydecanoyl-[acyl-carrier protein] → H2O + trans-Dec-2-enoyl-[acyl-carrier protein] | cytosol | 4.2.1.59 | - | -
enoyl-[acyl-carrier-protein] reductase (NADH) (n-C10:0) | H+ + NADH + trans-Dec-2-enoyl-[acyl-carrier protein] → Decanoyl-ACP (n-C10:0ACP) + NAD+ | cytosol | 1.3.1.9 | WE7_RS04000 | -
3-oxoacyl-[acyl-carrier-protein] synthase (n-C12:0) | Decanoyl-ACP (n-C10:0ACP) + H+ + Malonyl-[acyl-carrier protein] → 3-Oxododecanoyl-[acyl-carrier protein] + acyl carrier protein + CO2 | cytosol | 2.3.1.41 | (WE7_RS05250 and WE7_RS05270) or WE7_RS19385 | -
3-oxoacyl-[acyl-carrier-protein] reductase (n-C12:0) | 3-Oxododecanoyl-[acyl-carrier protein] + H+ + NADPH ⇌ (R)-3-Hydroxydodecanoyl-[acyl-carrier protein] + NADP+ | cytosol | 1.1.1.100 | WE7_RS05260 | -
3-hydroxyacyl-[acyl-carrier-protein] dehydratase (n-C12:0) | (R)-3-Hydroxydodecanoyl-[acyl-carrier protein] → H2O + trans-Dodec-2-enoyl-[acyl-carrier protein] | cytosol | 4.2.1.59 | - | -
enoyl-[acyl-carrier-protein] reductase (NADH) (n-C12:0) | H+ + NADH + trans-Dodec-2-enoyl-[acyl-carrier protein] → Dodecanoyl-ACP (n-C12:0ACP) + NAD+ | cytosol | 1.3.1.9 | WE7_RS04000 | -
10-methyl-dodecanoyl-ACPmalonyl-[acyl-carrier-protein] C-acyltransferase (decarboxylating) | 10-methyl-dodecanoyl-ACP + H+ + Malonyl-[acyl-carrier protein] → 12-methyl-3-oxo-tetra-decanoyl-ACP + acyl carrier protein + CO2 | cytosol | 2.3.1.41 | WE7_RS05250 and WE7_RS05270 | -
12-methyl-3-oxo-tetra-decanoyl-ACPNADP+ oxidoreductase | 12-methyl-3-oxo-tetra-decanoyl-ACP + H+ + NADPH ⇌ 12-methyl-3-hydroxy-tetra-decanoyl-ACP + NADP+ | cytosol | 1.1.1.100 | WE7_RS05260 | -
12-methyl-3-hydroxy-tetra-decanoyl-ACP hydro-lyase | 12-methyl-3-hydroxy-tetra-decanoyl-ACP → 12-methyl-trans-tetra-dec-2-enoyl-ACP + H2O | cytosol | 4.2.1.59 | - | -
12-methyl-trans-tetra-dec-2-enoyl-ACPNAD+ oxidoreductase (A-specific) | 12-methyl-trans-tetra-dec-2-enoyl-ACP + H+ + NADH → 12-methyl-tetra-decanoyl-ACP + NAD+ | cytosol | 1.3.1.9 | WE7_RS04000 | -
12-methyl-tetra-decanoyl-ACPmalonyl-[acyl-carrier-protein] C-acyltransferase (decarboxylating) | 12-methyl-tetra-decanoyl-ACP + H+ + Malonyl-[acyl-carrier protein] → 14-methyl-3-oxo-hexa-decanoyl-ACP + acyl carrier protein + CO2 | cytosol | 2.3.1.41 | WE7_RS05250 and WE7_RS05270 | -
14-methyl-3-oxo-hexa-decanoyl-ACPNADP+ oxidoreductase | 14-methyl-3-oxo-hexa-decanoyl-ACP + H+ + NADPH ⇌ 14-methyl-3-hydroxy-hexa-decanoyl-ACP + NADP+ | cytosol | 1.1.1.100 | WE7_RS05260 | -
14-methyl-3-hydroxy-hexa-decanoyl-ACP hydro-lyase | 14-methyl-3-hydroxy-hexa-decanoyl-ACP → 14-methyl-trans-hexa-dec-2-enoyl-ACP + H2O | cytosol | 4.2.1.59 | - | -
14-methyl-trans-hexa-dec-2-enoyl-ACPNAD+ oxidoreductase (A-specific) | 14-methyl-trans-hexa-dec-2-enoyl-ACP + H+ + NADH → 14-methyl-hexa-decanoyl-ACP + NAD+ | cytosol | 1.3.1.9 | WE7_RS04000 | -
11-methyl-dodecanoyl-ACPmalonyl-[acyl-carrier-protein] C-acyltransferase (decarboxylating) | 11-methyl-dodecanoyl-ACP + H+ + Malonyl-[acyl-carrier protein] → 13-methyl-3-oxo-tetra-decanoyl-ACP + acyl carrier protein + CO2 | cytosol | 2.3.1.41 | WE7_RS05270 and WE7_RS05250 | -
13-methyl-3-oxo-tetra-decanoyl-ACPNADP+ oxidoreductase | 13-methyl-3-oxo-tetra-decanoyl-ACP + H+ + NADPH ⇌ 13-methyl-3-hydroxy-tetra-decanoyl-ACP + NADP+ | cytosol | 1.1.1.100 | WE7_RS05260 | -
13-methyl-3-hydroxy-tetra-decanoyl-ACP hydro-lyase | 13-methyl-3-hydroxy-tetra-decanoyl-ACP → 13-methyl-trans-tetra-dec-2-enoyl-ACP + H2O | cytosol | 4.2.1.59 | - | -
13-methyl-trans-tetra-dec-2-enoyl-ACPNAD+ oxidoreductase (A-specific) | 13-methyl-trans-tetra-dec-2-enoyl-ACP + H+ + NADH → 13-methyl-tetra-decanoyl-ACP + NAD+ | cytosol | 1.3.1.9 | WE7_RS04000 | -
13-methyl-tetra-decanoyl-ACPmalonyl-[acyl-carrier-protein] C-acyltransferase (decarboxylating) | 13-methyl-tetra-decanoyl-ACP + H+ + Malonyl-[acyl-carrier protein] → 15-methyl-3-oxo-hexa-decanoyl-ACP + acyl carrier protein + CO2 | cytosol | 2.3.1.41 | WE7_RS05250 and WE7_RS05270 | -
15-methyl-3-oxo-hexa-decanoyl-ACPNADP+ oxidoreductase | 15-methyl-3-oxo-hexa-decanoyl-ACP + H+ + NADPH ⇌ 15-methyl-3-hydroxy-hexa-decanoyl-ACP + NADP+ | cytosol | 1.1.1.100 | WE7_RS05260 | -
15-methyl-3-hydroxy-hexa-decanoyl-ACP hydro-lyase | 15-methyl-3-hydroxy-hexa-decanoyl-ACP → 15-methyl-trans-hexa-dec-2-enoyl-ACP + H2O | cytosol | 4.2.1.59 | - | -
15-methyl-trans-hexa-dec-2-enoyl-ACPNAD+ oxidoreductase (A-specific) | 15-methyl-trans-hexa-dec-2-enoyl-ACP + H+ + NADH → 15-methyl-hexa-decanoyl-ACP + NAD+ | cytosol | 1.3.1.9 | WE7_RS04000 | -
12-methyl-tridecanoyl-ACPmalonyl-[acyl-carrier-protein] C-acyltransferase (decarboxylating) | 12-methyl-tridecanoyl-ACP + H+ + Malonyl-[acyl-carrier protein] → 14-methyl-3-oxo-pentadecanoyl-ACP + acyl carrier protein + CO2 | cytosol | 2.3.1.41 | WE7_RS05250 and WE7_RS05270 | -
14-methyl-3-oxo-pentadecanoyl-ACPNADP+ oxidoreductase | 14-methyl-3-oxo-pentadecanoyl-ACP + H+ + NADPH ⇌ 14-methyl-3-hydroxy-pentadecanoyl-ACP + NADP+ | cytosol | 1.1.1.100 | WE7_RS05260 | -
2-methylpropionyl-ACPmalonyl-[acyl-carrier-protein] C-acyltransferase (decarboxylating) | 2-methylpropionyl-ACP,isobutyryl-ACP + H+ + Malonyl-[acyl-carrier protein] → 4-methyl-3-oxo-pentanoyl-ACP + acyl carrier protein + CO2 | cytosol | 2.3.1.41 | WE7_RS05250 and WE7_RS05270 | -
4-methyl-3-oxo-pentanoyl-ACPNADP+ oxidoreductase | 4-methyl-3-oxo-pentanoyl-ACP + H+ + NADPH ⇌ 4-methyl-3-hydroxy-pentanoyl-ACP + NADP+ | cytosol | 1.1.1.100 | WE7_RS05260 | -
3-methylbutanoyl-ACPmalonyl-[acyl-carrier-protein] C-acyltransferase (decarboxylating) | 3-methylbutanoyl-ACP,isovaleryl-ACP + H+ + Malonyl-[acyl-carrier protein] → 5-methyl-3-oxo-hexanoyl-ACP + acyl carrier protein + CO2 | cytosol | 2.3.1.41 | WE7_RS05250 and WE7_RS05270 | -
5-methyl-3-oxo-hexanoyl-ACPNADP+ oxidoreductase | 5-methyl-3-oxo-hexanoyl-ACP + H+ + NADPH ⇌ 5-methyl-3-hydroxy-hexanoyl-ACP + NADP+ | cytosol | 1.1.1.100 | WE7_RS05260 | -
5-methyl-3-hydroxy-hexanoyl-ACP hydro-lyase | 5-methyl-3-hydroxy-hexanoyl-ACP → 5-methyl-trans-hex-2-enoyl-ACP + H2O | cytosol | 4.2.1.59 | - | -
5-methyl-trans-hex-2-enoyl-ACPNAD+ oxidoreductase (A-specific) | 5-methyl-trans-hex-2-enoyl-ACP + H+ + NADH → 5-methyl-hexanoyl-ACP + NAD+ | cytosol | 1.3.1.9 | WE7_RS04000 | -
5-methyl-hexanoyl-ACPmalonyl-[acyl-carrier-protein] C-acyltransferase (decarboxylating) | 5-methyl-hexanoyl-ACP + H+ + Malonyl-[acyl-carrier protein] → 7-methyl-3-oxo-octanoyl-ACP + acyl carrier protein + CO2 | cytosol | 2.3.1.41 | WE7_RS05270 and WE7_RS05250 | -
7-methyl-3-oxo-octanoyl-ACPNADP+ oxidoreductase | 7-methyl-3-oxo-octanoyl-ACP + H+ + NADPH ⇌ 7-methyl-3-hydroxy-octanoyl-ACP + NADP+ | cytosol | 1.1.1.100 | WE7_RS05260 | -
7-methyl-3-hydroxy-octanoyl-ACP hydro-lyase | 7-methyl-3-hydroxy-octanoyl-ACP → 7-methyl-trans-oct-2-enoyl-ACP + H2O | cytosol | 4.2.1.59 | - | -
7-methyl-trans-oct-2-enoyl-ACPNAD+ oxidoreductase (A-specific) | 7-methyl-trans-oct-2-enoyl-ACP + H+ + NADH → 7-methyl-octanoyl-ACP + NAD+ | cytosol | 1.3.1.9 | WE7_RS04000 | -
7-methyl-octanoyl-ACPmalonyl-[acyl-carrier-protein] C-acyltransferase (decarboxylating) | 7-methyl-octanoyl-ACP + H+ + Malonyl-[acyl-carrier protein] → 9-methyl-3-oxo-decanoyl-ACP + acyl carrier protein + CO2 | cytosol | 2.3.1.41 | WE7_RS05250 and WE7_RS05270 | -
9-methyl-3-oxo-decanoyl-ACPNADP+ oxidoreductase | 9-methyl-3-oxo-decanoyl-ACP + H+ + NADPH ⇌ 9-methyl-3-hydroxy-decanoyl-ACP + NADP+ | cytosol | 1.1.1.100 | WE7_RS05260 | -
9-methyl-3-hydroxy-decanoyl-ACP hydro-lyase | 9-methyl-3-hydroxy-decanoyl-ACP → 9-methyl-trans-dec-2-enoyl-ACP + H2O | cytosol | 4.2.1.59 | - | -
9-methyl-trans-dec-2-enoyl-ACPNAD+ oxidoreductase (A-specific) | 9-methyl-trans-dec-2-enoyl-ACP + H+ + NADH → 9-methyl-decanoyl-ACP + NAD+ | cytosol | 1.3.1.9 | WE7_RS04000 | -
9-methyl-decanoyl-ACPmalonyl-[acyl-carrier-protein] C-acyltransferase (decarboxylating) | 9-methyl-decanoyl-ACP + H+ + Malonyl-[acyl-carrier protein] → 11-methyl-3-oxo-dodecanoyl-ACP + acyl carrier protein + CO2 | cytosol | 2.3.1.41 | WE7_RS05250 and WE7_RS05270 | -
11-methyl-3-oxo-dodecanoyl-ACPNADP+ oxidoreductase | 11-methyl-3-oxo-dodecanoyl-ACP + H+ + NADPH ⇌ 11-methyl-3-hydroxy-dodecanoyl-ACP + NADP+ | cytosol | 1.1.1.100 | WE7_RS05260 | -
11-methyl-3-hydroxy-dodecanoyl-ACP hydro-lyase | 11-methyl-3-hydroxy-dodecanoyl-ACP → 11-methyl-trans-dodec-2-enoyl-ACP + H2O | cytosol | 4.2.1.59 | - | -
11-methyl-trans-dodec-2-enoyl-ACPNAD+ oxidoreductase (A-specific) | 11-methyl-trans-dodec-2-enoyl-ACP + H+ + NADH → 11-methyl-dodecanoyl-ACP + NAD+ | cytosol | 1.3.1.9 | WE7_RS04000 | -
4-methyl-3-oxo-hexanoyl-ACPmalonyl-[acyl-carrier-protein] C-acyltransferase (decarboxylating) | 2-methylbutanoyl-ACP,2-methylbutyryl-ACP + H+ + Malonyl-[acyl-carrier protein] → 4-methyl-3-oxo-hexanoyl-ACP + acyl carrier protein + CO2 | cytosol | 2.3.1.41 | WE7_RS05250 and WE7_RS05270 | -
4-methyl-3-oxo-hexanoyl-ACPNADP+ oxidoreductase | 4-methyl-3-oxo-hexanoyl-ACP + H+ + NADPH ⇌ 4-methyl-3-hydroxy-hexanoyl-ACP + NADP+ | cytosol | 1.1.1.100 | WE7_RS05260 | -
4-methyl-3-hydroxy-hexanoyl-ACP hydro-lyase | 4-methyl-3-hydroxy-hexanoyl-ACP → 4-methyl-trans-hex-2-enoyl-ACP + H2O | cytosol | 4.2.1.59 | - | -
4-methyl-trans-hex-2-enoyl-ACPNAD+ oxidoreductase (A-specific) | 4-methyl-trans-hex-2-enoyl-ACP + H+ + NADH → 4-methyl-hexanoyl-ACP + NAD+ | cytosol | 1.3.1.9 | WE7_RS04000 | -
4-methyl-hexanoyl-ACPmalonyl-[acyl-carrier-protein] C-acyltransferase (decarboxylating) | 4-methyl-hexanoyl-ACP + H+ + Malonyl-[acyl-carrier protein] → 6-methyl-3-oxo-octanoyl-ACP + acyl carrier protein + CO2 | cytosol | 2.3.1.41 | WE7_RS05250 and WE7_RS05270 | -
6-methyl-3-oxo-octanoyl-ACPNADP+ oxidoreductase | 6-methyl-3-oxo-octanoyl-ACP + H+ + NADPH ⇌ 6-methyl-3-hydroxy-octanoyl-ACP + NADP+ | cytosol | 1.1.1.100 | WE7_RS05260 | -
6-methyl-3-hydroxy-octanoyl-ACP hydro-lyase | 6-methyl-3-hydroxy-octanoyl-ACP → 6-methyl-trans-oct-2-enoyl-ACP + H2O | cytosol | 4.2.1.59 | - | -
6-methyl-trans-oct-2-enoyl-ACPNAD+ oxidoreductase (A-specific) | 6-methyl-trans-oct-2-enoyl-ACP + H+ + NADH → 6-methyl-octanoyl-ACP + NAD+ | cytosol | 1.3.1.9 | WE7_RS04000 | -
6-methyl-octanoyl-ACPmalonyl-[acyl-carrier-protein] C-acyltransferase (decarboxylating) | 6-methyl-octanoyl-ACP + H+ + Malonyl-[acyl-carrier protein] → 8-methyl-3-oxo-decanoyl-ACP + acyl carrier protein + CO2 | cytosol | 2.3.1.41 | WE7_RS05270 and WE7_RS05250 | -
8-methyl-3-oxo-decanoyl-ACPNADP+ oxidoreductase | 8-methyl-3-oxo-decanoyl-ACP + H+ + NADPH ⇌ 8-methyl-3-hydroxy-decanoyl-ACP + NADP+ | cytosol | 1.1.1.100 | WE7_RS05260 | -
8-methyl-3-hydroxy-decanoyl-ACP hydro-lyase | 8-methyl-3-hydroxy-decanoyl-ACP → 8-methyl-trans-dec-2-enoyl-ACP + H2O | cytosol | 4.2.1.59 | - | -
8-methyl-trans-dec-2-enoyl-ACPNAD+ oxidoreductase (A-specific) | 8-methyl-trans-dec-2-enoyl-ACP + H+ + NADH → 8-methyl-decanoyl-ACP + NAD+ | cytosol | 1.3.1.9 | WE7_RS04000 | -
8-methyl-decanoyl-ACPmalonyl-[acyl-carrier-protein] C-acyltransferase (decarboxylating) | 8-methyl-decanoyl-ACP + H+ + Malonyl-[acyl-carrier protein] → 10-methyl-3-oxo-dodecanoyl-ACP + acyl carrier protein + CO2 | cytosol | 2.3.1.41 | WE7_RS05270 and WE7_RS05250 | -
10-methyl-3-oxo-dodecanoyl-ACPNADP+ oxidoreductase | 10-methyl-3-oxo-dodecanoyl-ACP + H+ + NADPH ⇌ 10-methyl-3-hydroxy-dodecanoyl-ACP + NADP+ | cytosol | 1.1.1.100 | WE7_RS05260 | -
10-methyl-3-hydroxy-dodecanoyl-ACP hydro-lyase | 10-methyl-3-hydroxy-dodecanoyl-ACP → 10-methyl-trans-dodec-2-enoyl-ACP + H2O | cytosol | 4.2.1.59 | - | -
10-methyl-trans-dodec-2-enoyl-ACPNAD+ oxidoreductase (A-specific) | 10-methyl-trans-dodec-2-enoyl-ACP + H+ + NADH → 10-methyl-dodecanoyl-ACP + NAD+ | cytosol | 1.3.1.9 | WE7_RS04000 | -
4-methyl-pentanoyl-ACPmalonyl-[acyl-carrier-protein] C-acyltransferase (decarboxylating) | 4-methyl-pentanoyl-ACP + H+ + Malonyl-[acyl-carrier protein] → 6-methyl-3-oxo-heptanoyl-ACP + acyl carrier protein + CO2 | cytosol | 2.3.1.41 | WE7_RS05250 and WE7_RS05270 | -
6-methyl-3-oxo-heptanoyl-ACPNADP+ oxidoreductase | 6-methyl-3-oxo-heptanoyl-ACP + H+ + NADPH ⇌ 6-methyl-3-hydroxy-heptanoyl-ACP + NADP+ | cytosol | 1.1.1.100 | WE7_RS05260 | -
3-oxoacyl-[acyl-carrier-protein] synthase (n-C6:0) | Butyryl-ACP (n-C4:0ACP) + H+ + Malonyl-[acyl-carrier protein] → 3-Oxohexanoyl-[acyl-carrier protein] + acyl carrier protein + CO2 | cytosol | 2.3.1.41 | (WE7_RS05250 and WE7_RS05270) or WE7_RS19385 | -
3-oxoacyl-[acyl-carrier-protein] reductase (n-C6:0) | 3-Oxohexanoyl-[acyl-carrier protein] + H+ + NADPH ⇌ (R)-3-Hydroxyhexanoyl-[acyl-carrier protein] + NADP+ | cytosol | 1.1.1.100 | WE7_RS05260 | -
3-hydroxyacyl-[acyl-carrier-protein] dehydratase (n-C6:0) | (R)-3-Hydroxyhexanoyl-[acyl-carrier protein] → H2O + trans-Hex-2-enoyl-[acyl-carrier protein] | cytosol | 4.2.1.59 | - | -
enoyl-[acyl-carrier-protein] reductase (NADH) (n-C6:0) | H+ + NADH + trans-Hex-2-enoyl-[acyl-carrier protein] → Hexanoyl-ACP (n-C6:0ACP) + NAD+ | cytosol | 1.3.1.9 | WE7_RS04000 | -
3-oxoacyl-[acyl-carrier-protein] synthase (n-C8:0) | H+ + Hexanoyl-ACP (n-C6:0ACP) + Malonyl-[acyl-carrier protein] → 3-Oxooctanoyl-[acyl-carrier protein] + acyl carrier protein + CO2 | cytosol | 2.3.1.41 | (WE7_RS05250 and WE7_RS05270) or WE7_RS19385 | -
3-oxoacyl-[acyl-carrier-protein] reductase (n-C8:0) | 3-Oxooctanoyl-[acyl-carrier protein] + H+ + NADPH ⇌ (R)-3-Hydroxyoctanoyl-[acyl-carrier protein] + NADP+ | cytosol | 1.1.1.100 | WE7_RS05260 | -
3-hydroxyacyl-[acyl-carrier-protein] dehydratase (n-C8:0) | (R)-3-Hydroxyoctanoyl-[acyl-carrier protein] → H2O + trans-Oct-2-enoyl-[acyl-carrier protein] | cytosol | 4.2.1.59 | - | -
enoyl-[acyl-carrier-protein] reductase (NADH) (n-C8:0) | H+ + NADH + trans-Oct-2-enoyl-[acyl-carrier protein] → NAD+ + Octanoyl-ACP (n-C8:0ACP) | cytosol | 1.3.1.9 | WE7_RS04000 | -
6-methyl-heptanoyl-ACPmalonyl-[acyl-carrier-protein] C-acyltransferase (decarboxylating) | 6-methyl-heptanoyl-ACP + H+ + Malonyl-[acyl-carrier protein] → 8-methyl-3-oxo-nonanoyl-ACP + acyl carrier protein + CO2 | cytosol | 2.3.1.41 | WE7_RS05250 and WE7_RS05270 | -
8-methyl-3-oxo-nonanoyl-ACPNADP+ oxidoreductase | 8-methyl-3-oxo-nonanoyl-ACP + H+ + NADPH ⇌ 8-methyl-3-hydroxy-nonanoyl-ACP + NADP+ | cytosol | 1.1.1.100 | WE7_RS05260 | -
8-methyl-nonanoyl-ACPmalonyl-[acyl-carrier-protein] C-acyltransferase (decarboxylating) | 8-methyl-nonanoyl-ACP + H+ + Malonyl-[acyl-carrier protein] → 10-methyl-3-oxo-undecanoyl-ACP + acyl carrier protein + CO2 | cytosol | 2.3.1.41 | WE7_RS05270 and WE7_RS05250 | -
10-methyl-3-oxo-undecanoyl-ACPNADP+ oxidoreductase | 10-methyl-3-oxo-undecanoyl-ACP + H+ + NADPH ⇌ 10-methyl-3-hydroxy-undecanoyl-ACP + NADP+ | cytosol | 1.1.1.100 | WE7_RS05260 | -
beta-ketoacyl-ACP synthase | Acetyl-ACP + H+ + Malonyl-[acyl-carrier protein] → acyl carrier protein + Acetoacetyl-ACP + CO2 | cytosol | 2.3.1.41 | (WE7_RS05270 and WE7_RS05250) or WE7_RS19385 | -
3-oxoacyl-[acyl-carrier-protein] reductase (n-C4:0) | Acetoacetyl-ACP + H+ + NADPH ⇌ (3R)-3-Hydroxyacyl-[acyl-carrier protein] + NADP+ | cytosol | 1.1.1.100 | WE7_RS05260 | -
3-hydroxyacyl-[acyl-carrier-protein] dehydratase (n-C4:0) | (3R)-3-Hydroxyacyl-[acyl-carrier protein] → But-2-enoyl-[acyl-carrier protein] + H2O | cytosol | 4.2.1.59 | - | -
enoyl-[acyl-carrier-protein] reductase (NADH) (n-C4:0) | But-2-enoyl-[acyl-carrier protein] + H+ + NADH → Butyryl-ACP (n-C4:0ACP) + NAD+ | cytosol | 1.3.1.9 | WE7_RS04000 | -
12-methyl-trans-tridec-2-enoyl-ACPNAD+ oxidoreductase (A-specific) | 12-methyl-trans-tridec-2-enoyl-ACP + H+ + NADH → 12-methyl-tridecanoyl-ACP + NAD+ | cytosol | 1.3.1.9 | WE7_RS04000 | -
14-methyl-trans-pentadec-2-enoyl-ACPNAD+ oxidoreductase (A-specific) | 14-methyl-trans-pentadec-2-enoyl-ACP + H+ + NADH → 14-methyl-pentadecanoyl-ACP + NAD+ | cytosol | 1.3.1.9 | WE7_RS04000 | -
4-methyl-trans-pent-2-enoyl-ACPNAD+ oxidoreductase (A-specific) | 4-methyl-trans-pent-2-enoyl-ACP + H+ + NADH → 4-methyl-pentanoyl-ACP + NAD+ | cytosol | 1.3.1.9 | WE7_RS04000 | -
6-methyl-trans-hept-2-enoyl-ACPNAD+ oxidoreductase (A-specific) | 6-methyl-trans-hept-2-enoyl-ACP + H+ + NADH → 6-methyl-heptanoyl-ACP + NAD+ | cytosol | 1.3.1.9 | WE7_RS04000 | -
8-methyl-trans-non-2-enoyl-ACPNAD+ oxidoreductase (A-specific) | 8-methyl-trans-non-2-enoyl-ACP + H+ + NADH → 8-methyl-nonanoyl-ACP + NAD+ | cytosol | 1.3.1.9 | WE7_RS04000 | -
3-hydroxyacyl-CoA dehydratase (3-hydroxyisobutyryl-CoA) | 2-Methylprop-2-enoyl-CoA + H2O → (S)-3-Hydroxyisobutyryl-CoA | cytosol | 4.2.1.17 | WE7_RS10925 or WE7_RS19300 | -
2-Methylprop-2-enoyl-CoA (2-Methylbut-2-enoyl-CoA) | 2-methylcrotonoyl-CoA(4-) + H2O ⇌ (2S,3S)-3-hydroxy-2-methylbutanoyl-CoA(4-) | cytosol | 4.2.1.17 | WE7_RS19300 or WE7_RS10925 | -
3-hydroxyacyl-CoA dehydrogenase (2-Methylacetoacetyl-CoA) | (2S,3S)-3-hydroxy-2-methylbutanoyl-CoA(4-) + NAD+ ⇌ 2-methylacetoacetyl-CoA(4-) + H+ + NADH | cytosol | 1.1.1.35 | ((WE7_RS10925 or WE7_RS19300) and unknown gene) or (WE7_RS10925 or WE7_RS19300) | -
Fatty-Acid- Coenzyme A Ligase (Tetradecanoate) | ATP + CoA + tetradecanoate (n-C14:0) → AMP + Diphosphate + Tetradecanoyl-CoA (n-C14:0CoA) | cytosol | 6.2.1.3 | WP_001295492.1 or WE7_RS00340 | -
C160 Fatty Acid Activation | ATP + CoA + Hexadecanoate (n-C16:0) → AMP + Palmitoyl-CoA (n-C16:0CoA) + Diphosphate | cytosol | 6.2.1.3 | WP_001295492.1 or WE7_RS00340 | -
Fatty-Acid- Coenzyme A Ligase (Hexadecenoate) | ATP + CoA + Hexadecenoate (n-C16:1) ⇌ AMP + Hexadecenoyl-CoA (n-C16:1CoA) + Diphosphate | cytosol | - | WP_001295492.1 or WE7_RS00340 | -
C180 Fatty Acid Activation | ATP + CoA + octadecanoate (n-C18:0) → AMP + Diphosphate + Stearoyl-CoA (n-C18:0CoA) | cytosol | 6.2.1.3 | WE7_RS00340 or WP_001295492.1 | -
C181 Fatty Acid Activation | ATP + CoA + octadecenoate (n-C18:1) → AMP + Octadecenoyl-CoA (n-C18:1CoA) + Diphosphate | cytosol | 6.2.1.3 | WP_001295492.1 or WE7_RS00340 | -
fatty-acid--CoA ligase (ANTEISO15) | ATP + CoA + Fatty acid (Anteiso-C15:0) ⇌ fa4coa,Anteiso-C15:0 CoA Anteisopentadecanoyl-CoA + AMP + Diphosphate | cytosol | 6.2.1.3 | WP_001295492.1 or WE7_RS00340 | -
fatty-acid--CoA ligase (ANTEISO17) | ATP + CoA + Fatty acid (Anteiso-C17:0) ⇌ fa12coa,Anteiso-C17:0 CoA Anteisoheptadecanoyl-CoA + AMP + Diphosphate | cytosol | 6.2.1.3 | WE7_RS00340 or WP_001295492.1 | -
fatty-acid--CoA ligase (ISO14) | ATP + CoA + Fatty acid (Iso-C14:0) ⇌ AMP + fa1coa,Iso-C14:0 CoA Isotetradecanoyl-CoA + Diphosphate | cytosol | 6.2.1.3 | WE7_RS00340 or WP_001295492.1 | -
fatty-acid--CoA ligase (ISO15) | ATP + CoA + Fatty acid (Iso-C15:0) ⇌ AMP + fa3coa,Iso-C15:0 CoA Isopentadecanoyl-CoA + Diphosphate | cytosol | 6.2.1.3 | WP_001295492.1 or WE7_RS00340 | -
fatty-acid--CoA ligase (ISO16) | ATP + CoA + Fatty acid (iso-C16:0) ⇌ AMP + fa6coa,Iso-C16:0 CoA Isohexadecanoyl-CoA + Diphosphate | cytosol | 6.2.1.3 | WP_001295492.1 or WE7_RS00340 | -
fatty-acid--CoA ligase (ISO17) | ATP + CoA + Fatty acid (Iso-C17:0) ⇌ AMP + fa11coa, Iso-C17:0 CoA Isoheptadecanoyl-CoA + Diphosphate | cytosol | 6.2.1.3 | WP_001295492.1 or WE7_RS00340 | -
3-hydroxyacyl-CoA dehydrogenase (acetoacetyl-CoA) | Acetoacetyl-CoA + H+ + NADH ⇌ (S)-3-hydroxybutanoyl-CoA(4-) + NAD+ | cytosol | 1.1.1.35 | (unknown gene and (WE7_RS10925 or WE7_RS19300)) or (WE7_RS10925 or WE7_RS19300) | -
3-hydroxyacyl-CoA dehydratase (3-hydroxybutanoyl-CoA) | (S)-3-hydroxybutanoyl-CoA(4-) ⇌ crotonoyl-CoA(4-) + H2O | cytosol | 4.2.1.17 | WE7_RS10925 or WE7_RS19300 | -
3-hydroxyacyl-CoA dehydrogenase (3-oxohexanoyl-CoA) | 3-Oxohexanoyl-CoA + H+ + NADH ⇌ (S)-3-Hydroxyhexanoyl-CoA + NAD+ | cytosol | 1.1.1.35 | ((WE7_RS19300 or WE7_RS10925) and unknown gene) or (WE7_RS10925 or WE7_RS19300) | -
3-hydroxyacyl-CoA dehydrogenase (3-oxooctanoyl-CoA) | 3-Oxooctanoyl-CoA + H+ + NADH ⇌ (S)-3-Hydroxyoctanoyl-CoA + NAD+ | cytosol | 1.1.1.35 | (unknown gene and (WE7_RS10925 or WE7_RS19300)) or (WE7_RS10925 or WE7_RS19300) | -
3-hydroxyacyl-CoA dehydratase (3-hydroxyoctanoyl-CoA) | (S)-3-Hydroxyoctanoyl-CoA ⇌ H2O + trans-Oct-2-enoyl-CoA | cytosol | 4.2.1.17 | WE7_RS10925 or WE7_RS19300 | -
3-hydroxyacyl-CoA dehydrogenase (3-oxodecanoyl-CoA) | 3-Oxodecanoyl-CoA + H+ + NADH ⇌ (S)-3-Hydroxydecanoyl-CoA + NAD+ | cytosol | 1.1.1.35 | (unknown gene and (WE7_RS10925 or WE7_RS19300)) or (WE7_RS19300 or WE7_RS10925) | -
3-hydroxyacyl-CoA dehydratase (3-hydroxydecanoyl-CoA) | (S)-3-Hydroxydecanoyl-CoA ⇌ trans-Dec-2-enoyl-CoA + H2O | cytosol | 4.2.1.17 | WE7_RS10925 or WE7_RS19300 | -
3-hydroxyacyl-CoA dehydrogenase (3-oxododecanoyl-CoA) | 3-Oxododecanoyl-CoA + H+ + NADH ⇌ (S)-3-Hydroxydodecanoyl-CoA + NAD+ | cytosol | 1.1.1.35 | ((WE7_RS10925 or WE7_RS19300) and unknown gene) or (WE7_RS19300 or WE7_RS10925) | -
3-hydroxyacyl-CoA dehydratase (3-hydroxydodecanoyl-CoA) | (S)-3-Hydroxydodecanoyl-CoA ⇌ trans-Dodec-2-enoyl-CoA + H2O | cytosol | 4.2.1.17 | WE7_RS10925 or WE7_RS19300 | -
3-hydroxyacyl-CoA dehydrogenase (3-oxotetradecanoyl-CoA) | 3-Oxotetradecanoyl-CoA + H+ + NADH ⇌ (S)-3-Hydroxytetradecanoyl-CoA + NAD+ | cytosol | 1.1.1.35 | ((WE7_RS19300 or WE7_RS10925) and unknown gene) or (WE7_RS19300 or WE7_RS10925) | -
3-hydroxyacyl-CoA dehydratase (3-hydroxytetradecanoyl-CoA) | (S)-3-Hydroxytetradecanoyl-CoA ⇌ H2O + trans-Tetradec-2-enoyl-CoA | cytosol | 4.2.1.17 | WE7_RS19300 or WE7_RS10925 | -
3-hydroxyacyl-CoA dehydrogenase (3-oxohexadecanoyl-CoA) | 3-oxopalmitoyl-CoA(4-) + H+ + NADH ⇌ (S)-3-Hydroxyhexadecanoyl-CoA + NAD+ | cytosol | 1.1.1.35 | (unknown gene and (WE7_RS10925 or WE7_RS19300)) or (WE7_RS10925 or WE7_RS19300) | -
3-hydroxyacyl-CoA dehydratase (3-hydroxyhexadecanoyl-CoA) | (S)-3-Hydroxyhexadecanoyl-CoA ⇌ H2O + trans-Hexadec-2-enoyl-CoA | cytosol | 4.2.1.17 | WE7_RS19300 or WE7_RS10925 | -
3-hydroxyadipyl-CoA dehydrogenase (NADH) | (3S)-3-Hydroxyadipyl-CoA + NAD+ → H+ + NADH + 3-Oxoadipyl-CoA | cytosol | 1.1.1.35 | ((WE7_RS19300 or WE7_RS10925) and unknown gene) or (WE7_RS10925 or WE7_RS19300) | -
Palmitoyl Coenzyme A Hydrolase | docosanoylcoa + H2O ⇌ CoA + Behenic acid + H+ | cytosol | - | WP_001521972.1 or WP_001520853.1 or WE7_RS20215 or WE7_RS23415 | -
Palmitoyl Coenzyme A Hydrolase | H2O + tetracosanoyl-CoA (n-C24:0CoA) ⇌ CoA + H+ + lignocerate | cytosol | 3.1.2.2 | WE7_RS23415 or WE7_RS20215 or WP_001520853.1 or WP_001521972.1 | -
RE3237 | H2O + nervonyl coenzyme A ⇌ CoA + H+ + nervonate | cytosol | - | WP_001521972.1 or WP_001520853.1 or WE7_RS20215 or WE7_RS23415 | -
RE3238 | 11-cis-eicosenoyl-CoA + H2O ⇌ Eicosenoic acid + CoA + H+ | cytosol | - | WP_001521972.1 or WE7_RS20215 or WP_001520853.1 or WE7_RS23415 | -
RE3239 | cis-13-docosenoyl-CoA + H2O ⇌ CoA + docosenoic acid (C22:1) + H+ | cytosol | - | WP_001520853.1 or WE7_RS20215 or WP_001521972.1 or WE7_RS23415 | -

Genes: WE7_RS05260, WE7_RS05250, WE7_RS05270, WE7_RS19385, WE7_RS04000, WE7_RS10925, WE7_RS19300, WP_001295492.1, WE7_RS00340, WP_001521972.1, WP_001520853.1, WE7_RS20215, WE7_RS23415

Subsystem: Fatty acid synthesis